A KEGG organism pathway
Organism: Saccharolobus islandicus Y.N.15.51 (Prokaryotes > Archaea > Thermoproteota > Saccharolobus)
The steps and any description are KEGG's general ones. This genome's genes are matched to them by orthology.

Reactions:
  di-trans,poly-cis-Undecaprenyl diphosphate => di-trans,poly-cis-Undecaprenyl phosphate. di-trans,poly-cis-Undecaprenyl diphosphate + H2O <=> di-trans,poly-cis-Undecaprenyl phosphate + Orthophosphate (R05627, EC 3.6.1.27). Catalysed by undecaprenyl-diphosphatase: YN1551_0205.

The pathway described above: Teichoic acid biosynthesis - Saccharolobus islandicus Y.N.15.51
KEGG pathway sin00552
Class: Metabolism > Glycan biosynthesis and metabolism
